One subsystem of AGORA2 Clostridium pasteurianum DSM 525 ATCC 6013, a genome-scale metabolic model of Clostridium pasteurianum DSM 525 ATCC 6013, version 2.01: 51 reactions and 21 genes.

1. CDP-glycerol polyglycerophosphate glycerophosphotransferase
   N-Acetyl-beta-D-mannosaminyl-1,4-N-acetyl-D- glucosaminyldiphosphoundecaprenol + 45 CDPglycerol <=> 45 CMP + 45 H+ + Prenol-45n teichoic acid  (cytosol)

2. D-alanine-polyphosphoribitol ligase
   45 D-alanine + 45 ATP + Prenol-45n teichoic acid => 45 AMP + 45 H2O + 45 Diphosphate + Prenol-45n teichoic acid-alanine substituted  (cytosol)

3. Teichoic acid D-alanine substituted export
   Peptidoglycan polymer (n-1 subunits) + Prenol-45n teichoic acid-alanine substituted <=> glycerol teichoic acid (n=45), linked, D-ala substituted + Undecaprenyl phosphate  (cytosol)

4. UDP-N-acetylglucosamine:undecaprenylphosphate N-acetylglucosamine -1-phosphate transferase, EC 2.7.8.33
   UDP-N-acetyl-alpha-D-glucosamine(2-) + Undecaprenyl phosphate => UMP + Undecaprenyl diphospho N-acetyl-glucosamine  (cytosol)
   Genes: F502_RS11915

5. Minor teichoic acid synthesis (n=30)
   H2O + 30 UDP-N-acetyl-D-galactosamine(2-) + 30 UDPglucose <=> minor teichoic acid (acetylgalactosamine glucose phosphate, n=30) + 30 UDP + 30 UMP  (cytosol)

6. phospho-N-acetylmuramoyl-pentapeptide-transferase (gamma-glutamate), EC 2.7.8.13
   UDP-N-acetylmuramoyl-L-alanyl-gamma-D-glutamyl-L-lysyl-D-alanyl-D-alanine + Undecaprenyl phosphate => Undecaprenyl-diphospho-N-acetylmuramoyl-L-alanyl-gamma-D-glutamyl-L-lysyl-D-alanyl-D-alanine + UMP  (cytosol)
   Genes: F502_RS08150

7. UDP-N-acetylglucosamine-N-acetylmuramyl-(pentapeptide)pyrophosphoryl-undecaprenol N-acetylglucosamine transferase, EC 2.4.1.227
   Undecaprenyl-diphospho-N-acetylmuramoyl-L-alanyl-gamma-D-glutamyl-L-lysyl-D-alanyl-D-alanine + UDP-N-acetyl-alpha-D-glucosamine(2-) => H+ + Undecaprenyl-diphospho-N-acetylmuramoyl-(N-acetylglucosamine)-L-alanyl-gamma-D-glutamyl-L-lysyl-D-alanyl-D-alanine + UDP  (cytosol)
   Genes: F502_RS07595

8. phospho-N-acetylmuramoyl-pentapeptide-transferase (meso-2,6-diaminopimelate), EC 2.7.8.13
   Undecaprenyl phosphate + UDP-N-acetylmuramoyl-L-alanyl-D-glutamyl-meso-2,6-diaminopimeloyl-D-alanyl-D-alanine => Undecaprenyl-diphospho-N-acetylmuramoyl-L-alanyl-D-glutamyl-meso-2,6-diaminopimeloyl-D-alanyl-D-alanine + UMP  (cytosol)
   Genes: F502_RS08150

9. UDP-N-acetylglucosamine-N-acetylmuramyl-(pentapeptide)pyrophosphoryl-undecaprenol N-acetylglucosamine transferase, EC 2.4.1.227
   UDP-N-acetyl-alpha-D-glucosamine(2-) + Undecaprenyl-diphospho-N-acetylmuramoyl-L-alanyl-D-glutamyl-meso-2,6-diaminopimeloyl-D-alanyl-D-alanine => H+ + Undecaprenyl-diphospho-N-acetylmuramoyl-(N-acetylglucosamine)-L-ala-D-glu-meso-2,6-diaminopimeloyl-D-ala-D-ala + UDP  (cytosol)
   Genes: F502_RS07595

10. Peptidoglycan subunit synthesis
   Peptidoglycan polymer (n-1 subunits) + H+ + Undecaprenyl-diphospho-N-acetylmuramoyl-(N-acetylglucosamine)-L-ala-D-glu-meso-2,6-diaminopimeloyl-D-ala-D-ala => Peptidoglycan polymer (n subunits) + CO2 + Undecaprenyl diphosphate  (cytosol)
   Genes: F502_RS07505 or F502_RS16350

11. undecaprenyl-diphosphatase, EC 3.6.1.27
   H2O + Undecaprenyl diphosphate => H+ + phosphate + Undecaprenyl phosphate  (cytosol)
   Genes: F502_RS13405 or F502_RS09545

12. Teichoic acid glucose substituted export
   Peptidoglycan polymer (n-1 subunits) + Prenol-45n teichoic acid-glucose substituted <=> glycerol teichoic acid (n=45), linked, glucose substituted + Undecaprenyl phosphate  (cytosol)

13. Teichoic acid unsubstituted export
   Peptidoglycan polymer (n-1 subunits) + Prenol-45n teichoic acid <=> glycerol teichoic acid (n=45), linked, unsubstituted + Undecaprenyl phosphate  (cytosol)

14. Polyglycerol-phosphate alpha-glucosyltransferase
   Prenol-45n teichoic acid + 45 UDPglucose <=> 45 H+ + Prenol-45n teichoic acid-glucose substituted + 45 UDP  (cytosol)

15. Ethanolamine ammonia-lyase, EC 4.3.1.7
   Ethanolamine => Acetaldehyde + Ammonium  (cytosol)
   Genes: F502_RS10835 or F502_RS10830

16. glucosamine-1-phosphate N-acetyltransferase, EC 2.3.1.157
   Acetyl-CoA + D-Glucosamine 1-phosphate => N-Acetyl-D-glucosamine 1-phosphate + CoA + H+  (cytosol)
   Genes: F502_RS17905 and F502_RS17905

17. Hexadecanoyl(palmitoyl)-glycerol-3-phosphate O-acyltransferase
   Glycerol 3-phosphate + fa6coa,Iso-C16:0 CoA Isohexadecanoyl-CoA <=> 1-hexadecanoyl-sn-glycerol 3-phosphate + CoA  (cytosol)
   Genes: F502_RS04355 and unknown gene

18. isoheptadecanoyl-UDP-glucosyltransferase (monoglucosyl)
   1,2-Diisoheptadecanoyl-sn-glycerol + UDPglucose <=> H+ + Monoglucosyl-1,2 diisoheptadecanoylglycerol + UDP  (cytosol)
   Genes: F502_RS00675

19. isoheptadecanoyl-UDP-glucosyltransferase (diglucosyl)
   Monoglucosyl-1,2 diisoheptadecanoylglycerol + UDPglucose <=> Diglucosyl-1,2 diisoheptadecanoylglycerol + H+ + UDP  (cytosol)
   Genes: F502_RS00675

20. isopentadecanoyl-UDP-glucosyltransferase (monoglucosyl)
   1,2-Diisopentadecanoyl-sn-glycerol + UDPglucose <=> H+ + Monoglucosyl-1,2 diisopentadecanoylglycerol + UDP  (cytosol)
   Genes: F502_RS00675

21. isopentadecanoyl-UDP-glucosyltransferase (diglucosyl)
   Monoglucosyl-1,2 diisopentadecanoylglycerol + UDPglucose <=> Diglucosyl-1,2 diisopentadecanoylglycerol + H+ + UDP  (cytosol)
   Genes: F502_RS00675

22. isotetradecanoyl-UDP-glucosyltransferase (monoglucosyl)
   1,2-Diisotetradecanoyl-sn-glycerol + UDPglucose <=> H+ + Monoglucosyl-1,2 diisotetradecanoylglycerol + UDP  (cytosol)
   Genes: F502_RS00675

23. isotetradecanoyl-UDP-glucosyltransferase (diglucosyl)
   Monoglucosyl-1,2 diisotetradecanoylglycerol + UDPglucose <=> Diglucosyl-1,2 diisotetradecanoylglycerol + H+ + UDP  (cytosol)
   Genes: F502_RS00675

24. isohexadecanoyl-UDP-glucosyltransferase (monoglucosyl)
   1,2-Diisohexadecanoyl-sn-glycerol + UDPglucose <=> H+ + Monoglucosyl-1,2 diisohexadecanoylglycerol + UDP  (cytosol)
   Genes: F502_RS00675

25. isohexadecanoyl-UDP-glucosyltransferase (diglucosyl)
   Monoglucosyl-1,2 diisohexadecanoylglycerol + UDPglucose <=> Diglucosyl-1,2 diisohexadecanoylglycerol + H+ + UDP  (cytosol)
   Genes: F502_RS00675

26. Myristoyl-UDP-glucosyltransferase monoglucosyl
   1,2-Diacyl-sn-glycerol (ditetradecanoyl, n-C14:0) + UDPglucose <=> H+ + Monoglucosyl-1,2 dimyristoylglycerol + UDP  (cytosol)
   Genes: F502_RS00675

27. Myristoyl-UDP-glucosyltransferase diglucosyl
   Monoglucosyl-1,2 dimyristoylglycerol + UDPglucose <=> Diglucosyl-1,2 dimyristoylglycerol + H+ + UDP  (cytosol)
   Genes: F502_RS00675

28. phosphoglucosamine mutase, EC 5.4.2.10
   D-Glucosamine 1-phosphate <=> D-Glucosamine 6-phosphate  (cytosol)
   Genes: F502_RS11760

29. Palmitoyl-UDP-glucosyltransferase monoglucosyl
   1,2-Diacyl-sn-glycerol (dihexadecanoyl, n-C16:0) + UDPglucose <=> H+ + Monoglucosyl-1,2 dipalmitoylglycerol + UDP  (cytosol)
   Genes: F502_RS00675

30. Palmitoyl-UDP-glucosyltransferase diglucosyl
   Monoglucosyl-1,2 dipalmitoylglycerol + UDPglucose <=> Diglucosyl-1,2 dipalmitoylglycerol + H+ + UDP  (cytosol)
   Genes: F502_RS00675

31. Stearoyl-glycerol-3-phosphate O-acyltransferase
   Glycerol 3-phosphate + Stearoyl-CoA (n-C18:0CoA) => 1-octadecanoyl-sn-glycerol 3-phosphate + CoA  (cytosol)
   Genes: F502_RS04355 and unknown gene

32. Stearoyl-UDP-glucosyltransferase monoglucosyl
   1,2-Diacyl-sn-glycerol (dioctadecanoyl, n-C18:0) + UDPglucose => H+ + Monoglucosyl-1,2 distearoylglycerol + UDP  (cytosol)
   Genes: F502_RS00675

33. Stearoyl-UDP-glucosyltransferase diglucosyl
   Monoglucosyl-1,2 distearoylglycerol + UDPglucose => Diglucosyl-1,2 distearoylglycerol + H+ + UDP  (cytosol)
   Genes: F502_RS00675

34. Tetradecanoyl-CoA(myristoyl)-glycerol-3-phosphate O-acyltransferase
   Glycerol 3-phosphate + Tetradecanoyl-CoA (n-C14:0CoA) <=> 1-tetradecanoyl-sn-glycerol 3-phosphate + CoA  (cytosol)
   Genes: F502_RS04355 and unknown gene

35. DTDP-4-Dehydrorhamnose 3, 5-Epimerase, EC 5.1.3.13
   dTDP-4-dehydro-6-deoxy-alpha-D-glucose(2-) => dTDP-4-dehydro-6-deoxy-L-mannose(2-)  (cytosol)
   Genes: F502_RS07385

36. myristoyl-lipoteichoic acid synthesis (n=24), linked, N-acetylglucosamine substituted, EC 2.7.8.-
   Myristoyllipoteichoic acid (n=24), linked, unsubstituted + 24 UDP-N-acetyl-alpha-D-glucosamine(2-) <=> 24 H+ + Myristoyllipoteichoic acid (n=24), linked, N-acetyl-D-glucosamine + 24 UDP  (cytosol)
   Genes: F502_RS11915

37. palmitoyl-lipoteichoic acid synthesis (n=24), linked, N-acetylglucosamine substituted, EC 2.7.8.-
   Palmitoyllipoteichoic acid (n=24), linked, unsubstituted + 24 UDP-N-acetyl-alpha-D-glucosamine(2-) <=> 24 H+ + Palmitoyllipoteichoic acid (n=24), linked, N-acetyl-D-glucosamine + 24 UDP  (cytosol)
   Genes: F502_RS11915

38. stearoyl-lipoteichoic acid synthesis (n=24), linked, N-acetylglucosamine substituted, EC 2.7.8.-
   Stearoyllipoteichoic acid (n=24), linked, unsubstituted + 24 UDP-N-acetyl-alpha-D-glucosamine(2-) <=> 24 H+ + Stearoyllipoteichoic acid (n=24), linked, N-acetyl-D-glucosamine + 24 UDP  (cytosol)
   Genes: F502_RS11915

39. anteisopentadecanoyl-lipoteichoic acid synthesis (n=24), linked, N-acetylglucosamine substituted, EC 2.7.8.-
   Anteisopentadecanoyllipoteichoic acid (n=24), linked, unsubstituted + 24 UDP-N-acetyl-alpha-D-glucosamine(2-) <=> Anteisopentadecanoyllipoteichoic acid (n=24), linked, N-acetyl-D-glucosamine + 24 H+ + 24 UDP  (cytosol)
   Genes: F502_RS11915

40. anteisoheptadecanoyl-lipoteichoic acid synthesis (n=24), linked, N-acetylglucosamine substituted, EC 2.7.8.-
   Anteisoheptadecanoyllipoteichoic acid (n=24), linked, unsubstituted + 24 UDP-N-acetyl-alpha-D-glucosamine(2-) <=> Anteisoheptadecanoyllipoteichoic acid (n=24), linked, N-acetyl-D-glucosamine + 24 H+ + 24 UDP  (cytosol)
   Genes: F502_RS11915

41. isotetradecanoyl-lipoteichoic acid synthesis (n=24), linked, N-acetylglucosamine substituted, EC 2.7.8.-
   Isotetradecanoyllipoteichoic acid (n=24), linked, unsubstituted + 24 UDP-N-acetyl-alpha-D-glucosamine(2-) <=> 24 H+ + Isotetradecanoyllipoteichoic acid (n=24), linked, N-acetyl-D-glucosamine + 24 UDP  (cytosol)
   Genes: F502_RS11915

42. isopentadecanoyl-lipoteichoic acid synthesis (n=24), linked, N-acetylglucosamine substituted, EC 2.7.8.-
   Isopentadecanoyllipoteichoic acid (n=24), linked, unsubstituted + 24 UDP-N-acetyl-alpha-D-glucosamine(2-) <=> 24 H+ + Isopentadecanoyllipoteichoic acid (n=24), linked, N-acetyl-D-glucosamine + 24 UDP  (cytosol)
   Genes: F502_RS11915

43. isohexadecanoyl-lipoteichoic acid synthesis (n=24), linked, N-acetylglucosamine substituted, EC 2.7.8.-
   Isohexadecanoyllipoteichoic acid (n=24), linked, unsubstituted + 24 UDP-N-acetyl-alpha-D-glucosamine(2-) <=> 24 H+ + Isohexadecanoyllipoteichoic acid (n=24), linked, N-acetyl-D-glucosamine + 24 UDP  (cytosol)
   Genes: F502_RS11915

44. isoheptadecanoyl-lipoteichoic acid synthesis (n=24), linked, N-acetylglucosamine substituted, EC 2.7.8.-
   Isoheptadecanoyllipoteichoic acid (n=24), linked, unsubstituted + 24 UDP-N-acetyl-alpha-D-glucosamine(2-) <=> 24 H+ + Isoheptadecanoyllipoteichoic acid (n=24), linked, N-acetyl-D-glucosamine + 24 UDP  (cytosol)
   Genes: F502_RS11915

45. UDP-N-acetylenolpyruvoylglucosamine reductase, EC 1.1.1.158
   H+ + NADPH + UDP-N-acetyl-3-O-(1-carboxyvinyl)-D-glucosamine => NADP+ + UDP-N-acetylmuramate  (cytosol)
   Genes: F502_RS05805

46. UDP-N-acetylmuramoyl-L-alanine synthetase, EC 6.3.2.8
   L-alanine + ATP + UDP-N-acetylmuramate => ADP + H+ + phosphate + UDP-N-acetylmuramoyl-L-alanine  (cytosol)
   Genes: F502_RS17890

47. UDP-N-acetylmuramoyl-L-alanyl-D-glutamate synthetase, EC 6.3.2.9
   ATP + D-Glutamate + UDP-N-acetylmuramoyl-L-alanine => ADP + H+ + phosphate + UDP-N-acetylmuramoyl-L-alanyl-D-glutamate  (cytosol)
   Genes: F502_RS18080

48. UDP-N-acetylmuramoyl-L-alanyl-D-glutamyl-meso-2,6-diaminopimelate synthetase, EC 6.3.2.13
   meso-2,6-Diaminoheptanedioate + ATP + UDP-N-acetylmuramoyl-L-alanyl-D-glutamate => ADP + H+ + phosphate + UDP-N-acetylmuramoyl-L-alanyl-D-gamma-glutamyl-meso-2,6-diaminopimelate  (cytosol)
   Genes: F502_RS08140

49. UDP-N-acetylmuramoyl-L-alanyl-D-glutamyl-meso-2,6-diaminopimeloyl-D-alanyl-D-alanine synthetase, EC 6.3.2.15
   D-Alanyl-D-alanine + ATP + UDP-N-acetylmuramoyl-L-alanyl-D-gamma-glutamyl-meso-2,6-diaminopimelate => ADP + H+ + phosphate + UDP-N-acetylmuramoyl-L-alanyl-D-glutamyl-meso-2,6-diaminopimeloyl-D-alanyl-D-alanine  (cytosol)

50. Undecaprenyl diphosphate synthase, EC 2.5.1.31
   Farnesyl diphosphate + 8 Isopentenyl diphosphate => 8 Diphosphate + Undecaprenyl diphosphate  (cytosol)
   Genes: F502_RS04505 or F502_RS07025

51. URFGTT, EC 2.1.1.-
   2-Octaprenyl-6-methoxy-1,4-benzoquinone + S-Adenosyl-L-methionine => 2-Octaprenyl-3-methyl-6-methoxy-1,4-benzoquinone + S-Adenosyl-L-homocysteine + H+  (cytosol)
   Genes: F502_RS19340

Genes: F502_RS11915, F502_RS10835, F502_RS10830, F502_RS17905, F502_RS04355, F502_RS00675, F502_RS08150, F502_RS07505, F502_RS16350, F502_RS11760, F502_RS07385, F502_RS08140, F502_RS07595, F502_RS18080, F502_RS17890, F502_RS05805, F502_RS13405, F502_RS09545, F502_RS04505, F502_RS07025, F502_RS19340

Subsystem: Cell wall biosynthesis